A KEGG organism pathway
Organism: Salmonella enterica subsp. enterica serovar Enteritidis EC20090135 (Prokaryotes > Bacteria > Enterobacteria > Salmonella)
Derived from the reference map by orthology, which does not show that the pathway is active here.

Reaction sequence 1
1) Phosphatidate => CDP-diacylglycerol. CTP + Phosphatidate <=> Diphosphate + CDP-diacylglycerol (R01799, EC 2.7.7.41). Catalysed by phosphatidate cytidylyltransferase: cdsA (AU38_01135).
2) CDP-diacylglycerol => Phosphatidylserine. CDP-diacylglycerol + L-Serine <=> CMP + Phosphatidylserine (R01800, EC 2.7.8.8). Catalysed by CDP-diacylglycerol---serine O-phosphatidyltransferase: pssA (AU38_13060).
3) Phosphatidylserine => Phosphatidylethanolamine. Phosphatidylserine <=> Phosphatidylethanolamine + CO2 (R02055, EC 4.1.1.65). Catalysed by phosphatidylserine decarboxylase: psd (AU38_21265).

Further reactions
  1,2-Diacyl-sn-glycerol => Phosphatidate. ATP + 1,2-Diacyl-sn-glycerol <=> ADP + Phosphatidate (R02240, EC 2.7.1.107). Catalysed by diacylglycerol kinase (ATP): AU38_20710.
  Phosphatidylcholine => 1-Acyl-sn-glycero-3-phosphocholine. Phosphatidylcholine + H2O <=> 1-Acyl-sn-glycero-3-phosphocholine + Fatty acid (R01315, EC 3.1.1.4). Catalysed by phospholipase A1/A2: AU38_19395.
  Phosphatidylcholine => 2-Acyl-sn-glycero-3-phosphocholine. Phosphatidylcholine + H2O <=> 2-Acyl-sn-glycero-3-phosphocholine + Fatty acid (R01316, EC 3.1.1.32). Catalysed by phospholipase A1/A2: AU38_19395.
  sn-Glycero-3-phosphocholine => sn-Glycerol 3-phosphate + Choline. sn-Glycero-3-phosphocholine + H2O <=> Choline + sn-Glycerol 3-phosphate (R01030, EC 3.1.4.46). Catalysed by glycerophosphoryl diester phosphodiesterase: glpQ (AU38_11445), ugpQ (AU38_17235).
  sn-Glycerol 3-phosphate <=> Glycerone phosphate. sn-Glycerol 3-phosphate + NAD+ <=> Glycerone phosphate + NADH + H+ (R00842, EC 1.1.1.94). Catalysed by glycerol-3-phosphate dehydrogenase (NAD(P)+): AU38_17990.
  1-Acyl-sn-glycerol 3-phosphate => Phosphatidate. Phosphatidate + CoA <=> 1-Acyl-sn-glycerol 3-phosphate + Acyl-CoA (R02241, EC 2.3.1.51). Catalysed by 1-acyl-sn-glycerol-3-phosphate acyltransferase: AU38_15340.
  sn-Glycerol 3-phosphate <=> Glycerone phosphate. sn-Glycerol 3-phosphate + NADP+ <=> Glycerone phosphate + NADPH + H+ (R00844, EC 1.1.1.94). Catalysed by glycerol-3-phosphate dehydrogenase (NAD(P)+): AU38_17990.
  sn-Glycerol 3-phosphate <=> Glycerone phosphate. sn-Glycerol 3-phosphate + FAD <=> Glycerone phosphate + FADH2 (R00848, EC 1.1.5.3). Catalysed by glycerol-3-phosphate dehydrogenase: glpA (AU38_11455), glpD (AU38_17095); glycerol-3-phosphate dehydrogenase subunit B: AU38_11460; glycerol-3-phosphate dehydrogenase subunit C: glpC (AU38_11465).
  sn-Glycerol 3-phosphate => 1-Acyl-sn-glycerol 3-phosphate. sn-Glycerol 3-phosphate + Acyl-CoA <=> 1-Acyl-sn-glycerol 3-phosphate + CoA (R00851, EC 2.3.1.15). Catalysed by glycerol-3-phosphate O-acyltransferase: AU38_20705.
  sn-Glycerol 3-phosphate => 1-Acyl-sn-glycerol 3-phosphate. Acyl phosphate + sn-Glycerol 3-phosphate <=> 1-Acyl-sn-glycerol 3-phosphate + Orthophosphate (R12241, EC 2.3.1.275). Catalysed by acyl phosphate:glycerol-3-phosphate acyltransferase: AU38_15515.
  Phosphatidylserine => 2-Acyl-sn-glycero-3-phosphoserine. Phosphatidylserine + H2O <=> 2-Acyl-sn-glycero-3-phosphoserine + Fatty acid (R04034, EC 3.1.1.32). Catalysed by phospholipase A1/A2: AU38_19395.
  Ethanolamine <=> Acetaldehyde. Ethanolamine <=> Acetaldehyde + Ammonia (R00749, EC 4.3.1.7). Catalysed by ethanolamine ammonia-lyase large subunit: AU38_12370; ethanolamine ammonia-lyase small subunit: AU38_12365; ethanolamine utilization protein EutA: eutA (AU38_12375).
  Phosphatidylethanolamine => 1-Acyl-sn-glycero-3-phosphoethanolamine. Phosphatidylethanolamine + H2O <=> 1-Acyl-sn-glycero-3-phosphoethanolamine + Fatty acid (R02053, EC 3.1.1.4). Catalysed by phospholipase A1/A2: AU38_19395.
  sn-Glycero-3-phosphoethanolamine => Ethanolamine + sn-Glycerol 3-phosphate. sn-Glycero-3-phosphoethanolamine + H2O <=> Ethanolamine + sn-Glycerol 3-phosphate (R01470, EC 3.1.4.46). Catalysed by glycerophosphoryl diester phosphodiesterase: glpQ, ugpQ.
  Phosphatidylethanolamine => 2-Acyl-sn-glycero-3-phosphoethanolamine. Phosphatidylethanolamine + H2O <=> 2-Acyl-sn-glycero-3-phosphoethanolamine + Fatty acid (R02054, EC 3.1.1.32). Catalysed by phospholipase A1/A2: AU38_19395.
  2-Acyl-sn-glycero-3-phosphoethanolamine => Phosphatidylethanolamine. Acyl-[acyl-carrier protein] + 2-Acyl-sn-glycero-3-phosphoethanolamine <=> Acyl-carrier protein + Phosphatidylethanolamine (R04864, EC 2.3.1.40). Catalysed by acyl-[acyl-carrier-protein]-phospholipid O-acyltransferase / long-chain-fatty-acid--[acyl-carrier-protein] ligase: AU38_14495.
  CDP-diacylglycerol => Phosphatidate. CDP-diacylglycerol + H2O <=> CMP + Phosphatidate (R01797, EC 3.6.1.26). Catalysed by CDP-diacylglycerol pyrophosphatase: AU38_19925.
  CDP-diacylglycerol => Phosphatidylglycerophosphate. CDP-diacylglycerol + sn-Glycerol 3-phosphate <=> CMP + Phosphatidylglycerophosphate (R01801, EC 2.7.8.5). Catalysed by CDP-diacylglycerol---glycerol-3-phosphate 3-phosphatidyltransferase: AU38_05495.
  Phosphatidylglycerophosphate => Phosphatidylglycerol. Phosphatidylglycerophosphate + H2O <=> Phosphatidylglycerol + Orthophosphate (R02029, EC 3.1.3.27). Catalysed by phosphatidylglycerophosphatase A: AU38_02050; phosphatidylglycerophosphatase B: AU38_06815; phosphatidylglycerophosphatase C: AU38_12910.
  Phosphatidylglycerol => Cardiolipin. 2 Phosphatidylglycerol <=> Cardiolipin + Glycerol (R07390, EC 2.7.8.-). Catalysed by cardiolipin synthase A/B: AU38_03930, cls (AU38_06665).
  Phosphatidylglycerol => Cardiolipin. Phosphatidylglycerol + Phosphatidylethanolamine <=> Cardiolipin + Ethanolamine (R11062, EC 2.7.8.-). Catalysed by cardiolipin synthase C: AU38_09830.

Other genes on the map
  AU38_19415: lysophospholipase [K01048; EC 3.1.1.5]

Compounds on the reference map, across all species
Acyl-CoA; L-Serine; Acetaldehyde; sn-Glycerol 3-phosphate; Glycerone phosphate; Choline; Phosphatidylcholine; Ethanolamine; CDP-diacylglycerol; CDP-choline; Phosphatidylglycerol; Ethanolamine phosphate; Phosphatidylethanolamine; Phosphatidate; CDP-glycerol; CDP-ethanolamine; Choline phosphate; sn-Glycerol 1-phosphate; 1,2-Diacyl-sn-glycerol; sn-Glycero-3-phosphocholine; 1-Acyl-sn-glycerol 3-phosphate; 1-Phosphatidyl-D-myo-inositol; N-Methylethanolamine phosphate; sn-Glycero-3-phosphoethanolamine; Phosphatidyl-N-methylethanolamine; Acetylcholine; Phosphatidylserine; Acylglycerone phosphate; 1-Acylglycerophosphoinositol; L-Serine-phosphoethanolamine; Phosphatidylglycerophosphate; 2-Acyl-sn-glycerol 3-phosphate; 1-Acyl-sn-glycero-3-phosphocholine; 2-Acyl-sn-glycero-3-phosphocholine; Phosphatidyl-N-dimethylethanolamine; 1-Acyl-sn-glycero-3-phosphoethanolamine; 3-(O-Geranylgeranyl)-sn-glycerol 1-phosphate; 2,3-Bis-(O-geranylgeranyl)-sn-glycerol 1-phosphate; 2-Acyl-sn-glycero-3-phosphoethanolamine; 2-Acyl-sn-glycero-3-phosphoserine; Aminoacyl-phosphatidylglycerol; Cardiolipin; Triethanolamine; Diethanolamine; Phosphodimethylethanolamine; CDP-2,3-bis-(O-geranylgeranyl)-sn-glycerol; 1-Acyl-sn-glycero-3-phosphoserine; 1-Acyl-sn-glycero-3-phosphoglycerol; Monolysocardiolipin; Diacylglycerylhomoserine; Diacylglyceryl-N,N,N-trimethylhomoserine; 2,3-Bis-(O-geranylgeranyl)-sn-glycero-1-phospho-L-serine; 2,3-Bis-(O-phytanyl)-sn-glycerol 1-phosphate; Heptaprenylglyceryl phosphate; Heptaprenylglycerol; Diacetylheptaprenylglycerol

Name of this pathway: Glycerophospholipid metabolism - Salmonella enterica subsp. enterica serovar Enteritidis EC20090135
KEGG pathway sena00564
Class: Metabolism > Lipid metabolism

Modules complete in this genome
  Phosphatidylethanolamine (PE) biosynthesis, PA => PS => PE (M00093)

Related pathways
  Glycolysis / Gluconeogenesis; Glycine, serine and threonine metabolism; Glycerolipid metabolism; Inositol phosphate metabolism; Ether lipid metabolism; Pyruvate metabolism
